One subsystem of blankName (saracardoso/Metabolic_Models), a genome-scale metabolic model of Homo sapiens: 50 reactions and 9 genes.

1. MAR03053
   12,15,18,21-tetracosatetraenoyl-CoA + 11 CoA + 11 H2O + 11 NAD+ + 7 O2 => 12 acetyl-CoA + 11 H+ + 7 H2O2 + 11 NADH  (peroxisome) Closed in the default model.

2. MAR03054
   (9Z,12Z,15Z,18Z,21Z)-tetracosapentaenoyl-CoA + 11 CoA + 11 H2O + 11 NAD+ + 6 O2 => 12 acetyl-CoA + 11 H+ + 6 H2O2 + 11 NADH  (peroxisome) Closed in the default model.

3. MAR03055
   (9Z,12Z,15Z,18Z)-tetracosatetraenoyl-CoA + 11 CoA + 11 H2O + 11 NAD+ + 11 O2 => 12 acetyl-CoA + 3 H+ + 11 H2O2 + 11 NADH  (peroxisome) Closed in the default model.

4. MAR03057, EC 1.3.3.6
   hexacosanoyl-CoA + O2 => (2E)-hexacosenoyl-CoA + H2O2  (peroxisome)
   Genes: ACOX3 or ACOX1
   Evidence: PMID 7876265, 17458872

5. MAR03058, EC 4.2.1.17
   (2E)-hexacosenoyl-CoA + H2O => 3-hydroxyhexacosanoyl-CoA  (peroxisome)
   Genes: HADHA and EHHADH and ECI1 and ECI2
   Evidence: PMID 16385454, 8902629, 9089413

6. MAR03059, EC 1.1.1.35, 1.1.1.211
   3-hydroxyhexacosanoyl-CoA + NAD+ => 3-oxohexacosanoyl-CoA + H+ + NADH  (peroxisome)
   Genes: ACAA1 and EHHADH and HSD17B4
   Evidence: PMID 16385454, 8902629, 9089413

7. MAR03060, EC 2.3.1.16
   3-oxohexacosanoyl-CoA + CoA => acetyl-CoA + tetracosanoyl-CoA  (peroxisome)
   Genes: ACAA1 and MYO5B
   Evidence: PMID 1679347

8. MAR03062, EC 1.3.3.6
   O2 + tetracosanoyl-CoA => (2E)-tetracosenoyl-CoA + H2O2  (peroxisome)
   Genes: ACOX3 or ACOX1

9. MAR03063, EC 4.2.1.17
   (2E)-tetracosenoyl-CoA + H2O => 3-hydroxytetracosanoyl-CoA  (peroxisome)
   Genes: HADHA and EHHADH and ECI1 and ECI2

10. MAR03064, EC 1.1.1.35, 1.1.1.211
   3-hydroxytetracosanoyl-CoA + NAD+ => 3-oxotetracosanoyl-CoA + H+ + NADH  (peroxisome)
   Genes: ACAA1 and EHHADH and HSD17B4

11. MAR03065, EC 2.3.1.16
   3-oxotetracosanoyl-CoA + CoA => acetyl-CoA + docosanoyl-CoA  (peroxisome)
   Genes: ACAA1 and MYO5B

12. MAR03066, EC 1.3.3.6
   docosanoyl-CoA + O2 => (2E)-docosenoyl-CoA + H2O2  (peroxisome)
   Genes: ACOX3 or ACOX1

13. MAR03067, EC 4.2.1.17
   (2E)-docosenoyl-CoA + H2O => 3-hydroxydocosanoyl-CoA  (peroxisome)
   Genes: HADHA and EHHADH and ECI1 and ECI2

14. MAR03068, EC 1.1.1.35, 1.1.1.211
   3-hydroxydocosanoyl-CoA + NAD+ => 3-oxodocosanoyl-CoA + H+ + NADH  (peroxisome)
   Genes: ACAA1 and EHHADH and HSD17B4

15. MAR03069, EC 2.3.1.16
   3-oxodocosanoyl-CoA + CoA => acetyl-CoA + eicosanoyl-CoA  (peroxisome)
   Genes: ACAA1 and MYO5B

16. MAR03070, EC 1.3.3.6
   eicosanoyl-CoA + O2 => (2E)-eicosenoyl-CoA + H2O2  (peroxisome)
   Genes: ACOX3 or ACOX1

17. MAR03071, EC 4.2.1.17
   (2E)-eicosenoyl-CoA + H2O => 3-hydroxyeicosanoyl-CoA  (peroxisome)
   Genes: HADHA and EHHADH and ECI1 and ECI2

18. MAR03072, EC 1.1.1.35, 1.1.1.211
   3-hydroxyeicosanoyl-CoA + NAD+ => 3-oxoeicosanoyl-CoA + H+ + NADH  (peroxisome)
   Genes: ACAA1 and EHHADH and HSD17B4

19. MAR03073, EC 2.3.1.16
   3-oxoeicosanoyl-CoA + CoA => acetyl-CoA + stearoyl-CoA  (peroxisome)
   Genes: ACAA1 and MYO5B

20. MAR03074, EC 1.3.3.6
   O2 + stearoyl-CoA => (2E)-octadecenoyl-CoA + H2O2  (peroxisome)
   Genes: ACOX3 or ACOX1

21. MAR03075, EC 4.2.1.17
   (2E)-octadecenoyl-CoA + H2O => 3-hydroxyoctadecanoyl-CoA  (peroxisome)
   Genes: HADHA and EHHADH and ECI1 and ECI2

22. MAR03076, EC 1.1.1.35, 1.1.1.211
   3-hydroxyoctadecanoyl-CoA + NAD+ => 3-oxooctadecanoyl-CoA + H+ + NADH  (peroxisome)
   Genes: ACAA1 and EHHADH and HSD17B4

23. MAR03077, EC 2.3.1.16
   3-oxooctadecanoyl-CoA + CoA => acetyl-CoA + palmitoyl-CoA  (peroxisome)
   Genes: ACAA1 and MYO5B

24. MAR03078, EC 1.3.3.6
   O2 + palmitoyl-CoA => (2E)-hexadecenoyl-CoA + H2O2  (peroxisome)
   Genes: ACOX3 or ACOX1
   Evidence: PMID 17603022, 6240978, 7876265 Closed in the default model.

25. MAR03079, EC 4.2.1.17
   (2E)-hexadecenoyl-CoA + H2O => (S)-3-hydroxyhexadecanoyl-CoA  (peroxisome)
   Genes: HADHA and EHHADH and ECI1 and ECI2
   Evidence: PMID 8012501, 8188243

26. MAR03080, EC 1.1.1.35, 1.1.1.211
   (S)-3-hydroxyhexadecanoyl-CoA + NAD+ => 3-oxopalmitoyl-CoA + H+ + NADH  (peroxisome)
   Genes: ACAA1 and EHHADH and HSD17B4
   Evidence: PMID 10231530, 10329704, 1550553, 1651711, 7150615, 8188243, 8687463, 9553139

27. MAR03081, EC 2.3.1.16
   3-oxopalmitoyl-CoA + CoA => acetyl-CoA + myristoyl-CoA  (peroxisome)
   Genes: ACAA1 and MYO5B
   Evidence: PMID 10706581, 1121274, 1679347, 3194209, 6378901, 8241273

28. MAR03082, EC 1.3.3.6
   myristoyl-CoA + O2 => (2E)-tetradecenoyl-CoA + H2O2  (peroxisome)
   Genes: ACOX3 or ACOX1
   Evidence: PMID 17603022, 6240978, 7876265

29. MAR03083, EC 4.2.1.17
   (2E)-tetradecenoyl-CoA + H2O => (S)-3-hydroxytetradecanoyl-CoA  (peroxisome)
   Genes: HADHA and EHHADH and ECI1 and ECI2
   Evidence: PMID 8012501, 8188243

30. MAR03084, EC 1.1.1.35, 1.1.1.211
   (S)-3-hydroxytetradecanoyl-CoA + NAD+ => 3-oxotetradecanoyl-CoA + H+ + NADH  (peroxisome)
   Genes: ACAA1 and EHHADH and HSD17B4
   Evidence: PMID 10231530, 10329704, 1550553, 1651711, 7150615, 8188243, 8687463, 9553139

31. MAR03085, EC 2.3.1.16
   3-oxotetradecanoyl-CoA + CoA => acetyl-CoA + lauroyl-CoA  (peroxisome)
   Genes: ACAA1 and MYO5B
   Evidence: PMID 1121274, 1679347, 3194209, 6378901, 8241273

32. MAR03086, EC 1.3.3.6
   lauroyl-CoA + O2 => (2E)-dodecenoyl-CoA + H2O2  (peroxisome)
   Genes: ACOX3 or ACOX1
   Evidence: PMID 17603022, 6240978, 7876265 Closed in the default model.

33. MAR03087, EC 4.2.1.17
   (2E)-dodecenoyl-CoA + H2O => (S)-3-hydroxydodecanoyl-CoA  (peroxisome)
   Genes: HADHA and EHHADH and ECI1 and ECI2
   Evidence: PMID 8012501, 8188243

34. MAR03088, EC 1.1.1.35, 1.1.1.211
   (S)-3-hydroxydodecanoyl-CoA + NAD+ => 3-oxododecanoyl-CoA + H+ + NADH  (peroxisome)
   Genes: ACAA1 and EHHADH and HSD17B4
   Evidence: PMID 10231530, 10329704, 1550553, 1651711, 7150615, 8188243, 8687463, 9553139

35. MAR03089, EC 2.3.1.16
   3-oxododecanoyl-CoA + CoA => acetyl-CoA + decanoyl-CoA  (peroxisome)
   Genes: ACAA1 and MYO5B
   Evidence: PMID 1121274, 1679347, 3194209, 6378901, 8241273

36. MAR03090, EC 1.3.3.6
   decanoyl-CoA + O2 => (2E)-decenoyl-CoA + H2O2  (peroxisome)
   Genes: ACOX3 or ACOX1
   Evidence: PMID 17603022, 6240978, 7876265 Closed in the default model.

37. MAR03091, EC 4.2.1.17
   (2E)-decenoyl-CoA + H2O => (S)-hydroxydecanoyl-CoA  (peroxisome)
   Genes: HADHA and EHHADH and ECI1 and ECI2
   Evidence: PMID 8012501, 8188243

38. MAR03092, EC 1.1.1.35, 1.1.1.211
   (S)-hydroxydecanoyl-CoA + NAD+ => 3-oxodecanoyl-CoA + H+ + NADH  (peroxisome)
   Genes: ACAA1 and EHHADH and HSD17B4
   Evidence: PMID 10231530, 10329704, 1550553, 1651711, 7150615, 8188243, 8687463, 9553139

39. MAR03093, EC 2.3.1.16
   3-oxodecanoyl-CoA + CoA => acetyl-CoA + octanoyl-CoA  (peroxisome)
   Genes: ACAA1 and MYO5B
   Evidence: PMID 1121274, 1679347, 3194209, 6378901, 8241273

40. MAR03094, EC 1.3.3.6
   O2 + octanoyl-CoA => (2E)-octenoyl-CoA + H2O2  (peroxisome)
   Genes: ACOX3 or ACOX1
   Evidence: PMID 13295225, 3597357

41. MAR03095, EC 4.2.1.17
   (2E)-octenoyl-CoA + H2O => (S)-hydroxyoctanoyl-CoA  (peroxisome)
   Genes: HADHA and EHHADH and ECI1 and ECI2
   Evidence: PMID 8012501, 8188243, 13295248

42. MAR03096, EC 1.1.1.35, 1.1.1.211
   (S)-hydroxyoctanoyl-CoA + NAD+ => 3-oxooctanoyl-CoA + H+ + NADH  (peroxisome)
   Genes: ACAA1 and EHHADH and HSD17B4
   Evidence: PMID 10231530, 10329704, 1550553, 1651711, 7150615, 8188243, 8687463, 9553139, 8687463

43. MAR03097, EC 2.3.1.16
   3-oxooctanoyl-CoA + CoA => acetyl-CoA + hexanoyl-CoA  (peroxisome)
   Genes: ACAA1 and MYO5B
   Evidence: PMID 1121274, 1679347, 3194209, 6378901, 8241273, 1550553

44. MAR03098, EC 1.3.3.6
   hexanoyl-CoA + O2 => (2E)-hexenoyl-CoA + H2O2  (peroxisome)
   Genes: ACOX3 or ACOX1
   Evidence: PMID 13295225, 3597357

45. MAR03099, EC 4.2.1.17
   (2E)-hexenoyl-CoA + H2O => (S)-hydroxyhexanoyl-CoA  (peroxisome)
   Genes: HADHA and EHHADH and ECI1 and ECI2
   Evidence: PMID 8012501, 8188243

46. MAR03100, EC 1.1.1.35, 1.1.1.211
   (S)-hydroxyhexanoyl-CoA + NAD+ => 3-oxohexanoyl-CoA + H+ + NADH  (peroxisome)
   Genes: ACAA1 and EHHADH and HSD17B4
   Evidence: PMID 10231530, 10329704, 1550553, 1651711, 7150615, 8188243, 8687463, 9553139, 8687463

47. MAR03101, EC 2.3.1.16
   3-oxohexanoyl-CoA + CoA => acetyl-CoA + butyryl-CoA  (peroxisome)
   Genes: ACAA1 and MYO5B
   Evidence: PMID 10806397, 1121274, 1679347, 1735445, 1979337, 2048733, 3194209, 6378901, 8241273, 1550553

48. MAR03102, EC 1.3.3.6
   butyryl-CoA + O2 => crotonyl-CoA + H2O2  (peroxisome)
   Genes: ACOX3 or ACOX1
   Evidence: PMID 13295225, 3597357

49. MAR03103, EC 4.2.1.17
   crotonyl-CoA + H2O => (S)-3-hydroxybutyryl-CoA  (peroxisome)
   Genes: HADHA and EHHADH and ECI1 and ECI2
   Evidence: PMID 1735445, 8012501, 8188243, 13295248

50. MAR03104, EC 1.1.1.35, 1.1.1.211
   (S)-3-hydroxybutyryl-CoA + NAD+ => acetoacetyl-CoA + H+ + NADH  (peroxisome)
   Genes: ACAA1 and EHHADH and HSD17B4
   Evidence: PMID 10231530, 10329704, 1651711, 1735445, 6773478, 7150615, 8188243, 8687463, 9553139, 8687463, 10231530

Genes: ACOX3, ACOX1, HADHA, EHHADH, ECI1, ECI2, ACAA1, HSD17B4, MYO5B

Subsystem: Beta oxidation of even-chain fatty acids (peroxisomal)